One subsystem of L_lactis_3A (DriesClose/Validation-PaRMMoSaHN), a genome-scale metabolic model of an organism or community that the file does not name: 6 reactions and 1 gene.

1. ATP:NAD+ 2'-phosphotransferase, EC 2.7.1.23
   ATP + NAD -> H+ + ADP + NADP  (cytosol)
   Genes: EABAIN_02040
   KEGG R00104; MetaNetX MNXR101882

2. NAD kinase (GTP), EC 2.7.1.23
   NAD + GTP -> H+ + NADP + GDP  (cytosol)
   Genes: EABAIN_02040

3. NAD kinase (dATP), EC 2.7.1.23
   NAD + dATP -> H+ + NADP + dADP  (cytosol)
   Genes: EABAIN_02040

4. NAD kinase (dGTP), EC 2.7.1.23
   NAD + dGTP -> H+ + NADP + dGDP  (cytosol)
   Genes: EABAIN_02040

5. NAD kinase (dCTP), EC 2.7.1.23
   NAD + dCTP -> H+ + NADP + dCDP  (cytosol)
   Genes: EABAIN_02040

6. NAD kinase (dTTP), EC 2.7.1.23
   NAD + TTP -> H+ + NADP + dTDP  (cytosol)
   Genes: EABAIN_02040

Subsystem: PWY-8148